Sucrose Biosynthesis in an organism or community that the file does not name
Subsystem of Core_model_1_0_0_alpha (Subasree514/Flux_Simulations), a genome-scale metabolic model of an organism or community that the file does not name. It holds 6 reactions.

reaction | equation | compartment | EC | gene rule | PMID
GLUC1PURIDYLTRANS_RXN_c: GLUC1PURIDYLTRANS-RXN:UTP--glucose-1-phosphate uridylyltransferase | UTP + H+ + GLC-1-P <-> PPi + UDP_GLUCOSE | cytoplasm | 2.7.7.9 | - | -
SUCROSE_PHOSPHATE_SYNTHASE_RXN_c: SUCROSE-PHOSPHATE-SYNTHASE-RXN:Sucrose-phosphate synthase | FRUCTOSE-6P + UDP_GLUCOSE -> SUCROSE-6P + UDP + H+ | cytoplasm | 2.4.1.14 | - | -
SUCROSE_PHOSPHATASE_RXN_c: SUCROSE-PHOSPHATASE-RXN:Sucrose-phosphatase | H2O + SUCROSE-6P -> Pi + Sucrose | cytoplasm | 3.1.3.24 | - | -
MALTODEG_RXN_c: MALTODEG-RXN:NIL | MALTOSE <-> beta-D-Glucose + Heteroglycans | cytoplasm | - | - | -
PHOSPHOGLUCMUT_RXN_c: PHOSPHOGLUCMUT-RXN:|Phosphoglucomutase| | GLC-1-P <-> GLC-6-P | cytoplasm | 5.4.2.2 | - | -
PHOSPHOGLUCMUT_RXN_p: PHOSPHOGLUCMUT-RXN:|Phosphoglucomutase| | GLC-1-P <-> GLC-6-P | plastid | 5.4.2.2 | - | -